blankName (saracardoso/Metabolic_Models): Beta oxidation of di-unsaturated fatty acids (n-6) (mitochondrial)
Organism: Homo sapiens
19 reactions and 16 genes.

1. MAR03275, EC 1.3.8.7, 1.3.8.8, 1.3.8.9, 1.3.99.-
   FAD + linoleoyl-CoA → FADH2 + trans,cis,cis-2,9,12-octadecatrienoyl-CoA  (mitochondria)
   Genes: ACADVL or ACADL or ACADM or ACAD9
   Evidence: PMID 8973539, 10407780, 11356167

2. MAR03277, EC 4.2.1.17
   H2O + trans,cis,cis-2,9,12-octadecatrienoyl-CoA → (3S)-3-hydroxylinoleoyl-CoA  (mitochondria)
   Genes: HADHA and EHHADH and ECHS1
   Evidence: PMID 9920399, 10407780, 7923814, 9568246

3. MAR03278, EC 1.1.1.35, 1.1.1.211
   (3S)-3-hydroxylinoleoyl-CoA + NAD+ → 3-oxolinoleoyl-CoA + H+ + NADH  (mitochondria)
   Genes: HSD17B10 and HADHA and HADH
   Evidence: PMID 7846063

4. MAR03279, EC 2.3.1.16, 1.1.1.211
   3-oxolinoleoyl-CoA + CoA → acetyl-CoA + cis,cis-palmito-7,10-dienoyl-CoA  (mitochondria)
   Genes: HADHA and HADHB and ACAA2
   Evidence: PMID 10407780, 9920399, 7923814, 9568246

5. MAR03280, EC 1.3.8.7, 1.3.8.8, 1.3.8.9, 1.3.99.-
   cis,cis-palmito-7,10-dienoyl-CoA + FAD → FADH2 + trans,cis,cis-2,7,10-hexadecatrienoyl-CoA  (mitochondria)
   Genes: ACADVL or ACADL or ACADM or ACAD9
   Evidence: PMID 8973539, 10407780, 11356167

6. MAR03281, EC 4.2.1.17
   H2O + trans,cis,cis-2,7,10-hexadecatrienoyl-CoA → (3S)-3-hydroxy-cis,cis-palmito-7,10-dienoyl-CoA  (mitochondria)
   Genes: HADHA and EHHADH and ECHS1
   Evidence: PMID 9920399, 9568246, 7923814, 10407780, 7775433, 10407780

7. MAR03282, EC 1.1.1.35, 1.1.1.211
   (3S)-3-hydroxy-cis,cis-palmito-7,10-dienoyl-CoA + NAD+ → 3-oxo-cis,cis-7,10-hexadecadienoyl-CoA + H+ + NADH  (mitochondria)
   Genes: HSD17B10 and HADHA and HADH
   Evidence: PMID 10407780, 7775433

8. MAR03283, EC 2.3.1.16, 1.1.1.211
   3-oxo-cis,cis-7,10-hexadecadienoyl-CoA + CoA → acetyl-CoA + cis,cis-myristo-5,8-dienoyl-CoA  (mitochondria)
   Genes: HADHA and HADHB and ACAA2
   Evidence: PMID 10407780, 9568246, 7923814, 9920399, 7775433, 10407780

9. MAR03284, EC 1.3.8.7, 1.3.8.8, 1.3.8.9, 1.3.99.-
   cis,cis-myristo-5,8-dienoyl-CoA + FAD → FADH2 + trans-2-cis,cis-5,8-tetradecatrienoyl-CoA  (mitochondria)
   Genes: ACADVL or ACADL or ACADM or ACAD9
   Evidence: PMID 8973539, 10407780, 11356167 Closed in the default model.

10. MAR03285, EC 4.2.1.17
   H2O + trans-2-cis,cis-5,8-tetradecatrienoyl-CoA → 3(S)-hydroxy-(5Z,8Z)-tetradecadienoyl-CoA  (mitochondria)
   Genes: HADHA and EHHADH and ECHS1

11. MAR03286, EC 1.1.1.35, 1.1.1.211
   3(S)-hydroxy-(5Z,8Z)-tetradecadienoyl-CoA + NAD+ → 3-oxo-cis,cis-5,8-tetradecadienoyl-CoA + H+ + NADH  (mitochondria)
   Genes: HSD17B10 and HADHA and HADH

12. MAR03287, EC 2.3.1.16, 1.1.1.211
   3-oxo-cis,cis-5,8-tetradecadienoyl-CoA + CoA → acetyl-CoA + cis,cis-3,6-dodecadienoyl-CoA  (mitochondria)
   Genes: HADHA and HADHB and ACAA2

13. MAR03288, EC 5.3.3.8, 5.3.3.-
   cis,cis-3,6-dodecadienoyl-CoA → trans,cis-lauro-2,6-dienoyl-CoA  (mitochondria)
   Genes: ECH1 or ECI1 or ECI2 or EHHADH
   Evidence: PMID 10407780

14. MAR03290, EC 4.2.1.17
   H2O + trans,cis-lauro-2,6-dienoyl-CoA → (3S)-3-hydroxydodec-cis-6-enoyl-CoA  (mitochondria)
   Genes: HADHA and EHHADH and ECHS1
   Evidence: PMID 9920399, 10407780, 7923814, 9568246

15. MAR03292, EC 1.1.1.35, 1.1.1.211
   (3S)-3-hydroxydodec-cis-6-enoyl-CoA + NAD+ → 3-oxolaur-6-cis-enoyl-CoA + H+ + NADH  (mitochondria)
   Genes: HSD17B10 and HADHA and HADH

16. MAR03293, EC 2.3.1.16, 1.1.1.211
   3-oxolaur-6-cis-enoyl-CoA + CoA → 4-cis-decenoyl-CoA + acetyl-CoA  (mitochondria)
   Genes: HADHA and HADHB and ACAA2
   Evidence: PMID 7923814, 9920399, 10407780, 9568246

17. MAR03294, EC 1.3.8.7, 1.3.8.8, 1.3.8.9, 1.3.99.-
   4-cis-decenoyl-CoA + FAD → 2-trans-4-cis-decadienoyl-CoA + FADH2  (mitochondria)
   Genes: ACADVL or ACADL or ACADM or ACAD9
   Evidence: PMID 8973539, 10407780, 11356167 Closed in the default model.

18. MAR03296, EC 1.3.1.34
   2-trans-4-cis-decadienoyl-CoA + H+ + NADH → NAD+ + trans-3-decenoyl-CoA  (mitochondria)
   Genes: DECR1 or DECR2
   Evidence: PMID 7775433, 11356164 Closed in the default model.

19. MAR03298, EC 5.3.3.8
   (2E)-decenoyl-CoA ⇌ trans-3-decenoyl-CoA  (mitochondria)
   Genes: ECI1 or ECI2
   Evidence: PMID 11356164, 7775433

Genes: ACADVL, ACADL, ACADM, ACAD9, HADHA, EHHADH, ECHS1, HSD17B10, HADH, HADHB, ACAA2, ECH1, ECI1, ECI2, DECR1, DECR2